Glyoxylate and dicarboxylate metabolism in Enterococcus sp. 7L76
Subsystem of AGORA 1.03 Enterococcus sp. 7L76, a genome-scale metabolic model of Enterococcus sp. 7L76. It holds 3 reactions and 3 genes.

1. Phosphoglycolate Phosphatase (PGLYCP), EC 3.1.3.18
   2-phosphonatoglycolate(3-) + H2O -> glycolate + phosphate  (cytosol)
   Genes: 657310.3.peg.1922

2. tartronate semialdehyde reductase (TRSARr), EC 1.1.1, 1.1.1.60
   2-Hydroxy-3-oxopropanoate + H+ + NADH <-> D-glycerate + NAD+  (cytosol)
   Genes: 657310.3.peg.1144 and 657310.3.peg.1145

3. tartronate semialdehyde reductase, NADP (TRSARry)
   2-Hydroxy-3-oxopropanoate + H+ + NADPH -> D-glycerate + NADP+  (cytosol)
   Genes: 657310.3.peg.1144 and 657310.3.peg.1145

Genes: 657310.3.peg.1922, 657310.3.peg.1144, 657310.3.peg.1145